One subsystem of 892_or_mb1_mdr_rdr_dp_mb2_lib_bz_fix (JorgeAEP/JorgeEspejel_MasterThesis), a genome-scale metabolic model of an organism or community that the file does not name: 18 reactions and 23 genes.
The model file names no subsystems; reactions are grouped by the subsystem or pathway that their identifiers have in BiGG, VMH, KEGG or MetaCyc, so a group may be only a fragment of its pathway.

1. 3-HYDROXYBUTYRATE-DEHYDROGENASE-RXN, EC 1.1.1.30
   (R)-3-Hydroxybutanoate + Nicotinamide adenine dinucleotide <=> Acetoacetate + H+ + Nicotinamide adenine dinucleotide - reduced  (cytosol)
   Genes: OIDAAP_00841 or OIDAAP_02959 or OIDAAP_04345

2. HCO3 equilibration reaction, EC 4.2.1.1
   CO2 + H2O <=> H+ + Bicarbonate  (cytosol)
   Genes: OIDAAP_01502 or OIDAAP_03889 (can also be spontaneous)

3. HMGL_2
   Hydroxymethylglutaryl CoA => Acetoacetate + Acetyl-CoA  (cytosol)
   Genes: OIDAAP_02647 or OIDAAP_03441 or OIDAAP_04542 or OIDAAP_05180

4. A4HBCT
   Acetyl-CoA + 4-hydroxybutyrate => 4-Hydroxybutanoyl-CoA + Acetate + H+  (cytosol)
   Genes: OIDAAP_03811

5. 4-hydroxybutanoyl-CoA dehydratase
   4-Hydroxybutanoyl-CoA => H2O + Vinylacetyl-CoA  (cytosol)
   Genes: OIDAAP_02895

6. VACOAI_2
   4 H+ + Vinylacetyl-CoA <=> Crotonyl-CoA  (cytosol)
   Genes: OIDAAP_02895

7. AAAN
   Acetaldehyde + Acetyl-CoA + H+ + Nicotinamide adenine dinucleotide - reduced <=> S-acetoin + Coenzyme A + Nicotinamide adenine dinucleotide  (cytosol)

8. SSAH
   2 H+ + Nicotinamide adenine dinucleotide - reduced + Succinic semialdehyde <=> 4-hydroxybutyrate + Nicotinamide adenine dinucleotide  (cytosol)

9. T2ECR
   Crotonoyl-CoA + H+ + Nicotinamide adenine dinucleotide phosphate - reduced => Butanoyl-CoA + Nicotinamide adenine dinucleotide phosphate  (cytosol)
   Genes: OIDAAP_01869 or OIDAAP_02567

10. BNOCA
   Butanoyl-CoA + H+ + Nicotinamide adenine dinucleotide phosphate - reduced => Butanal + Coenzyme A + Nicotinamide adenine dinucleotide phosphate  (cytosol)
   Genes: OIDAAP_00333

11. Butanol synthase, EC 1.1.1.-
   Butanal + H+ + Nicotinamide adenine dinucleotide - reduced <=> 1-Butanol + Nicotinamide adenine dinucleotide  (cytosol)
   Genes: OIDAAP_00333 or OIDAAP_00486 or OIDAAP_00656 or OIDAAP_03679 or OIDAAP_05190

12. Butanol synthase (NADPH), EC 1.1.1.-, 1.1.1.1, 1.1.1.188, 1.1.1.2, 1.1.1.21
   Butanal + H+ + Nicotinamide adenine dinucleotide phosphate - reduced => 1-Butanol + Nicotinamide adenine dinucleotide phosphate  (cytosol)

13. Butyryl-coA reductase (NADH), EC 1.2.1.10, 1.2.1.57, 1.2.1.87
   Butanoyl-CoA + H+ + Nicotinamide adenine dinucleotide - reduced => Butanal + Coenzyme A + Nicotinamide adenine dinucleotide  (cytosol)
   Genes: OIDAAP_00333

14. Phosphate butyryltransferase, EC 2.3.1.19
   Butanoyl-CoA + Phosphate <=> Butanoyl phosphate + Coenzyme A  (cytosol)
   Genes: OIDAAP_02572

15. Acetoin dehydrogenase, EC 1.1.1.303
   R Acetoin + Nicotinamide adenine dinucleotide => Diacetyl + H+ + Nicotinamide adenine dinucleotide - reduced  (cytosol)
   Genes: OIDAAP_03626 or OIDAAP_04980 or OIDAAP_05566

16. ACTD_1
   Diacetyl + Nicotinamide adenine dinucleotide - reduced + H+ => R Acetoin + Nicotinamide adenine dinucleotide  (cytosol)
   Genes: OIDAAP_05590

17. Acetoin dehydrogenase
   R Acetoin + Nicotinamide adenine dinucleotide phosphate => Diacetyl + H+ + Nicotinamide adenine dinucleotide phosphate - reduced  (cytosol)
   Genes: OIDAAP_03626 or OIDAAP_05566

18. SAOR
   Diacetyl + Nicotinamide adenine dinucleotide - reduced + H+ => S-acetoin + Nicotinamide adenine dinucleotide  (cytosol)
   Genes: OIDAAP_05590

Subsystem: Butanoate metabolism